Cardiolipin Biosynthesis CL(14:0/16:0/18:0/20:4(5Z,8Z,11Z,14Z)) (SMP0096555, PW097578)

Organism: Drosophila melanogaster
Category: Metabolic

Description:
Cardiolipin (CL) is an important component of the inner mitochondrial membrane where it constitutes about 20% of the total lipid composition. It is essential for the optimal function of numerous enzymes that are involved in mitochondrial energy metabolism (Wikipedia). Cardiolipin biosynthesis occurs mainly in the mitochondria, but there also exists an alternative synthesis route for CDP-diacylglycerol that takes place in the endoplasmic reticulum. This second route may supplement this pathway. All membrane-localized enzymes are coloured dark green in the image. First, dihydroxyacetone phosphate (or glycerone phosphate) from glycolysis is used by the cytosolic enzyme glycerol-3-phosphate dehydrogenase [NAD(+)] to synthesize sn-glycerol 3-phosphate. Second, the mitochondrial outer membrane enzyme glycerol-3-phosphate acyltransferase esterifies an acyl-group to the sn-1 position of sn-glycerol 3-phosphate to form 1-acyl-sn-glycerol 3-phosphate (lysophosphatidic acid or LPA). Third, the enzyme 1-acyl-sn-glycerol-3-phosphate acyltransferase converts LPA into phosphatidic acid (PA or 1,2-diacyl-sn-glycerol 3-phosphate) by esterifying an acyl-group to the sn-2 position of the glycerol backbone. PA is then transferred to the inner mitochondrial membrane to continue cardiolipin synthesis. Fourth, magnesium-dependent phosphatidate cytidylyltransferase catalyzes the conversion of PA into CDP-diacylglycerol. Fifth, CDP-diacylglycerol--glycerol-3-phosphate 3-phosphatidyltransferase synthesizes phosphatidylglycerophosphate (PGP). Sixth, phosphatidylglycerophosphatase and protein-tyrosine phosphatase dephosphorylates PGP to form phosphatidylglycerol (PG). Last, cardiolipin synthase catalyzes the synthesis of cardiolipin by transferring a phosphatidyl group from a second CDP-diacylglycerol to PG. It requires a divalent metal cation cofactor.

Reactions and transport:
1. NADH + Dihydroxyacetone phosphate + Hydrogen Ion => NAD + Glycerol 3-phosphate; catalysed by Glycerol-3-phosphate dehydrogenase [NAD(+)], cytoplasmic (Gpdh)
2. Tetradecanoyl-CoA + Glycerol 3-phosphate => Coenzyme A + LPA(14:0/0:0); catalysed by BcDNA.GH07066 (mino)
3. Palmityl-CoA + LPA(14:0/0:0) => Coenzyme A + PA(14:0/16:0); catalysed by 1-acyl-sn-glycerol-3-phosphate acyltransferase (Agpat1)
4. Transport: PA(14:0/16:0) [Mitochondrial Outer Membrane] => PA(14:0/16:0) [Mitochondrial Inner Membrane]
5. Cytidine triphosphate + PA(14:0/16:0) => CDP-DG(14:0/16:0) + Pyrophosphate; catalysed by Phosphatidate cytidylyltransferase (CdsA-RA); EC 2.7.7.41
6. CDP-DG(14:0/16:0) + Glycerol 3-phosphate => PGP(14:0/16:0) + Cytidine monophosphate; catalysed by CDP-diacylglycerol--glycerol-3-phosphate 3-phosphatidyltransferase (PL D); EC 2.7.8.5
7. PGP(14:0/16:0) + Water => PG(14:0/16:0) + Phosphate; catalysed by Phosphatidylglycerophosphatase and protein-tyrosine phosphatase 1 (PTPMT1)
8. CDP-DG(18:0/20:4(5Z,8Z,11Z,14Z)) + PG(14:0/16:0) => Cytidine monophosphate + CL(14:0/16:0/18:0/20:4(5Z,8Z,11Z,14Z)); catalysed by Probable cardiolipin synthase (CMP-forming) (CLS)

Linked pathways:
Glycolysis via Dihydroxyacetone phosphate

Proteins:
Phosphatidate cytidylyltransferase (CdsA-RA, B6IDT4); BcDNA.GH07066 (mino, Q9Y137); 1-acyl-sn-glycerol-3-phosphate acyltransferase (Agpat1, Q9VYJ4); Glycerol-3-phosphate dehydrogenase [NAD(+)], cytoplasmic (Gpdh, Q9VML0); CDP-diacylglycerol--glycerol-3-phosphate 3-phosphatidyltransferase (PL D, Q9VE36); Phosphatidylglycerophosphatase and protein-tyrosine phosphatase 1 (PTPMT1, Q9VCI6); Probable cardiolipin synthase (CMP-forming) (CLS, Q9VBN4)

Metabolites:
CDP-DG(14:0/16:0); CDP-DG(18:0/20:4(5Z,8Z,11Z,14Z)); CL(14:0/16:0/18:0/20:4(5Z,8Z,11Z,14Z)); Coenzyme A; Cytidine monophosphate; Cytidine triphosphate; Dihydroxyacetone phosphate; Glycerol 3-phosphate; Hydrogen Ion; LPA(14:0/0:0); NAD; NADH; PA(14:0/16:0); PG(14:0/16:0); PGP(14:0/16:0); Palmityl-CoA; Phosphate; Pyrophosphate; Tetradecanoyl-CoA; Water

References:
PMID 21676256, PMID 22409430